Pathway: Metabolic pathways - Staphylococcus aureus M1 (MRSA) (part 1 of 6)
KEGG pathway saum01100
Organism: Staphylococcus aureus M1 (MRSA) (Prokaryotes > Bacteria > Bacilli > Staphylococcus)
The steps and any description are KEGG's general ones. This genome's genes are matched to them by orthology.
Class: Pathway map

## Fatty acid biosynthesis, elongation (module M00083, complete in this genome)
(1) Acetyl-[acyl-carrier protein] + Malonyl-[acyl-carrier protein] <=> Acetoacetyl-[acp]. Acetyl-[acyl-carrier protein] + Malonyl-[acyl-carrier protein] <=> Acetoacetyl-[acp] + CO2 + Acyl-carrier protein (R04355, EC 2.3.1.179). Catalysed by 3-oxoacyl-[acyl-carrier-protein] synthase II: BN843_8880.
(2) Acetoacetyl-[acp] <=> (3R)-3-Hydroxybutanoyl-[acyl-carrier protein]. (3R)-3-Hydroxybutanoyl-[acyl-carrier protein] + NADP+ <=> Acetoacetyl-[acp] + NADPH + H+ (R04533, EC 1.1.1.100). Catalysed by 3-oxoacyl-[acyl-carrier protein] reductase: BN843_11390, BN843_11880.
(3) (3R)-3-Hydroxybutanoyl-[acyl-carrier protein] <=> But-2-enoyl-[acyl-carrier protein]. (3R)-3-Hydroxybutanoyl-[acyl-carrier protein] <=> But-2-enoyl-[acyl-carrier protein] + H2O (R04428, EC 4.2.1.59). Catalysed by 3-hydroxyacyl-[acyl-carrier-protein] dehydratase: BN843_21360.
(4) But-2-enoyl-[acyl-carrier protein] <=> Butyryl-[acp]. Butyryl-[acp] + NAD+ <=> But-2-enoyl-[acyl-carrier protein] + NADH + H+ (R04429, EC 1.3.1.9). Catalysed by enoyl-[acyl-carrier protein] reductase I: BN843_9150. Alternatively: Butyryl-[acp] + NADP+ <=> But-2-enoyl-[acyl-carrier protein] + NADPH + H+ (R04430, EC 1.3.1.10). Catalysed by enoyl-[acyl-carrier protein] reductase I: BN843_9150.
(5) Butyryl-[acp] + Malonyl-[acyl-carrier protein] <=> 3-Oxohexanoyl-[acp]. Butyryl-[acp] + Malonyl-[acyl-carrier protein] <=> 3-Oxohexanoyl-[acp] + CO2 + Acyl-carrier protein (R04952, EC 2.3.1.179). Catalysed by 3-oxoacyl-[acyl-carrier-protein] synthase II: BN843_8880.
(6) 3-Oxohexanoyl-[acp] <=> (3R)-3-Hydroxyhexanoyl-[acyl-carrier protein]. (3R)-3-Hydroxyhexanoyl-[acyl-carrier protein] + NADP+ <=> 3-Oxohexanoyl-[acp] + NADPH + H+ (R04953, EC 1.1.1.100). Catalysed by 3-oxoacyl-[acyl-carrier protein] reductase: BN843_11390, BN843_11880.
(7) (3R)-3-Hydroxyhexanoyl-[acyl-carrier protein] <=> trans-Hex-2-enoyl-[acp]. (3R)-3-Hydroxyhexanoyl-[acyl-carrier protein] <=> trans-Hex-2-enoyl-[acp] + H2O (R04954, EC 4.2.1.59). Catalysed by 3-hydroxyacyl-[acyl-carrier-protein] dehydratase: BN843_21360.
(8) trans-Hex-2-enoyl-[acp] <=> Hexanoyl-[acp]. Hexanoyl-[acp] + NAD+ <=> trans-Hex-2-enoyl-[acp] + NADH + H+ (R04955, EC 1.3.1.9). Catalysed by enoyl-[acyl-carrier protein] reductase I: BN843_9150. Alternatively: Hexanoyl-[acp] + NADP+ <=> trans-Hex-2-enoyl-[acp] + NADPH + H+ (R04956, EC 1.3.1.10). Catalysed by enoyl-[acyl-carrier protein] reductase I: BN843_9150.
(9) Hexanoyl-[acp] + Malonyl-[acyl-carrier protein] <=> 3-Oxooctanoyl-[acp]. Hexanoyl-[acp] + Malonyl-[acyl-carrier protein] <=> 3-Oxooctanoyl-[acp] + CO2 + Acyl-carrier protein (R04957, EC 2.3.1.179). Catalysed by 3-oxoacyl-[acyl-carrier-protein] synthase II: BN843_8880.
(10) 3-Oxooctanoyl-[acp] <=> (3R)-3-Hydroxyoctanoyl-[acyl-carrier protein]. (3R)-3-Hydroxyoctanoyl-[acyl-carrier protein] + NADP+ <=> 3-Oxooctanoyl-[acp] + NADPH + H+ (R04536, EC 1.1.1.100). Catalysed by 3-oxoacyl-[acyl-carrier protein] reductase: BN843_11390, BN843_11880.
(11) (3R)-3-Hydroxyoctanoyl-[acyl-carrier protein] <=> trans-Oct-2-enoyl-[acp]. (3R)-3-Hydroxyoctanoyl-[acyl-carrier protein] <=> trans-Oct-2-enoyl-[acp] + H2O (R04537, EC 4.2.1.59). Catalysed by 3-hydroxyacyl-[acyl-carrier-protein] dehydratase: BN843_21360.
(12) trans-Oct-2-enoyl-[acp] <=> Octanoyl-[acp]. Octanoyl-[acp] + NAD+ <=> trans-Oct-2-enoyl-[acp] + NADH + H+ (R04958, EC 1.3.1.9). Catalysed by enoyl-[acyl-carrier protein] reductase I: BN843_9150. Alternatively: Octanoyl-[acp] + NADP+ <=> trans-Oct-2-enoyl-[acp] + NADPH + H+ (R04959, EC 1.3.1.10). Catalysed by enoyl-[acyl-carrier protein] reductase I: BN843_9150.
(13) Octanoyl-[acp] + Malonyl-[acyl-carrier protein] <=> 3-Oxodecanoyl-[acp]. Octanoyl-[acp] + Malonyl-[acyl-carrier protein] <=> 3-Oxodecanoyl-[acp] + CO2 + Acyl-carrier protein (R04960, EC 2.3.1.179). Catalysed by 3-oxoacyl-[acyl-carrier-protein] synthase II: BN843_8880.
(14) 3-Oxodecanoyl-[acp] <=> (3R)-3-Hydroxydecanoyl-[acyl-carrier protein]. (3R)-3-Hydroxydecanoyl-[acyl-carrier protein] + NADP+ <=> 3-Oxodecanoyl-[acp] + NADPH (R04534, EC 1.1.1.100). Catalysed by 3-oxoacyl-[acyl-carrier protein] reductase: BN843_11390, BN843_11880.
(15) (3R)-3-Hydroxydecanoyl-[acyl-carrier protein] <=> trans-Dec-2-enoyl-[acp]. (3R)-3-Hydroxydecanoyl-[acyl-carrier protein] <=> trans-Dec-2-enoyl-[acp] + H2O (R04535, EC 4.2.1.59). Catalysed by 3-hydroxyacyl-[acyl-carrier-protein] dehydratase: BN843_21360.
(16) trans-Dec-2-enoyl-[acp] <=> Decanoyl-[acp]. Decanoyl-[acp] + NAD+ <=> trans-Dec-2-enoyl-[acp] + NADH + H+ (R04961, EC 1.3.1.9). Catalysed by enoyl-[acyl-carrier protein] reductase I: BN843_9150. Alternatively: Decanoyl-[acp] + NADP+ <=> trans-Dec-2-enoyl-[acp] + NADPH + H+ (R04962, EC 1.3.1.10). Catalysed by enoyl-[acyl-carrier protein] reductase I: BN843_9150.
(17) Decanoyl-[acp] + Malonyl-[acyl-carrier protein] <=> 3-Oxododecanoyl-[acp]. Decanoyl-[acp] + Malonyl-[acyl-carrier protein] <=> 3-Oxododecanoyl-[acp] + CO2 + Acyl-carrier protein (R04963, EC 2.3.1.179). Catalysed by 3-oxoacyl-[acyl-carrier-protein] synthase II: BN843_8880.
(18) 3-Oxododecanoyl-[acp] <=> (3R)-3-Hydroxydodecanoyl-[acyl-carrier protein]. (3R)-3-Hydroxydodecanoyl-[acyl-carrier protein] + NADP+ <=> 3-Oxododecanoyl-[acp] + NADPH + H+ (R04964, EC 1.1.1.100). Catalysed by 3-oxoacyl-[acyl-carrier protein] reductase: BN843_11390, BN843_11880.
(19) (3R)-3-Hydroxydodecanoyl-[acyl-carrier protein] <=> trans-Dodec-2-enoyl-[acp]. (3R)-3-Hydroxydodecanoyl-[acyl-carrier protein] <=> trans-Dodec-2-enoyl-[acp] + H2O (R04965, EC 4.2.1.59). Catalysed by 3-hydroxyacyl-[acyl-carrier-protein] dehydratase: BN843_21360.
(20) trans-Dodec-2-enoyl-[acp] <=> Dodecanoyl-[acyl-carrier protein]. Dodecanoyl-[acyl-carrier protein] + NAD+ <=> trans-Dodec-2-enoyl-[acp] + NADH + H+ (R04724, EC 1.3.1.9). Catalysed by enoyl-[acyl-carrier protein] reductase I: BN843_9150. Alternatively: Dodecanoyl-[acyl-carrier protein] + NADP+ <=> trans-Dodec-2-enoyl-[acp] + NADPH + H+ (R04725, EC 1.3.1.10). Catalysed by enoyl-[acyl-carrier protein] reductase I: BN843_9150.
(21) Dodecanoyl-[acyl-carrier protein] + Malonyl-[acyl-carrier protein] <=> 3-Oxotetradecanoyl-[acp]. Dodecanoyl-[acyl-carrier protein] + Malonyl-[acyl-carrier protein] <=> 3-Oxotetradecanoyl-[acp] + CO2 + Acyl-carrier protein (R04726, EC 2.3.1.179). Catalysed by 3-oxoacyl-[acyl-carrier-protein] synthase II: BN843_8880.
(22) 3-Oxotetradecanoyl-[acp] <=> (3R)-3-Hydroxytetradecanoyl-[acyl-carrier protein]. (3R)-3-Hydroxytetradecanoyl-[acyl-carrier protein] + NADP+ <=> 3-Oxotetradecanoyl-[acp] + NADPH + H+ (R04566, EC 1.1.1.100). Catalysed by 3-oxoacyl-[acyl-carrier protein] reductase: BN843_11390, BN843_11880.
(23) (3R)-3-Hydroxytetradecanoyl-[acyl-carrier protein] <=> trans-Tetradec-2-enoyl-[acp]. (3R)-3-Hydroxytetradecanoyl-[acyl-carrier protein] <=> trans-Tetradec-2-enoyl-[acp] + H2O (R04568, EC 4.2.1.59). Catalysed by 3-hydroxyacyl-[acyl-carrier-protein] dehydratase: BN843_21360.
(24) trans-Tetradec-2-enoyl-[acp] <=> Tetradecanoyl-[acp]. Tetradecanoyl-[acp] + NAD+ <=> trans-Tetradec-2-enoyl-[acp] + NADH + H+ (R04966, EC 1.3.1.9). Catalysed by enoyl-[acyl-carrier protein] reductase I: BN843_9150. Alternatively: Tetradecanoyl-[acp] + NADP+ <=> trans-Tetradec-2-enoyl-[acp] + NADPH + H+ (R04967, EC 1.3.1.10). Catalysed by enoyl-[acyl-carrier protein] reductase I: BN843_9150.
(25) Tetradecanoyl-[acp] + Malonyl-[acyl-carrier protein] <=> 3-Oxohexadecanoyl-[acp]. Tetradecanoyl-[acp] + Malonyl-[acyl-carrier protein] <=> 3-Oxohexadecanoyl-[acp] + CO2 + Acyl-carrier protein (R04968, EC 2.3.1.179). Catalysed by 3-oxoacyl-[acyl-carrier-protein] synthase II: BN843_8880.
(26) 3-Oxohexadecanoyl-[acp] <=> (3R)-3-Hydroxypalmitoyl-[acyl-carrier protein]. (3R)-3-Hydroxypalmitoyl-[acyl-carrier protein] + NADP+ <=> 3-Oxohexadecanoyl-[acp] + NADPH + H+ (R04543, EC 1.1.1.100). Catalysed by 3-oxoacyl-[acyl-carrier protein] reductase: BN843_11390, BN843_11880.
(27) (3R)-3-Hydroxypalmitoyl-[acyl-carrier protein] <=> trans-Hexadec-2-enoyl-[acp]. (3R)-3-Hydroxypalmitoyl-[acyl-carrier protein] <=> trans-Hexadec-2-enoyl-[acp] + H2O (R04544, EC 4.2.1.59). Catalysed by 3-hydroxyacyl-[acyl-carrier-protein] dehydratase: BN843_21360.
(28) trans-Hexadec-2-enoyl-[acp] <=> Hexadecanoyl-[acp]. Hexadecanoyl-[acp] + NAD+ <=> trans-Hexadec-2-enoyl-[acp] + NADH + H+ (R04969, EC 1.3.1.9). Catalysed by enoyl-[acyl-carrier protein] reductase I: BN843_9150. Alternatively: Hexadecanoyl-[acp] + NADP+ <=> trans-Hexadec-2-enoyl-[acp] + NADPH + H+ (R04970, EC 1.3.1.10). Catalysed by enoyl-[acyl-carrier protein] reductase I: BN843_9150.

## Citrate cycle (TCA cycle, Krebs cycle) (module M00009, complete in this genome)
(1) Acetyl-CoA + Oxaloacetate <=> Citrate. Citrate + CoA <=> Acetyl-CoA + H2O + Oxaloacetate (R00351, EC 2.3.3.5). Catalysed by 2-methylcitrate synthase: BN843_16950.
(2) Citrate <=> Isocitrate. Citrate <=> cis-Aconitate + H2O (R01325, EC 4.2.1.3). Catalysed by aconitate hydratase A / 2-methylisocitrate dehydratase: BN843_12650. Then: Isocitrate <=> cis-Aconitate + H2O (R01900, EC 4.2.1.3). Catalysed by aconitate hydratase A / 2-methylisocitrate dehydratase: BN843_12650. Alternatively: Citrate <=> Isocitrate (R01324, EC 4.2.1.3). Catalysed by aconitate hydratase A / 2-methylisocitrate dehydratase: BN843_12650.
(3) Isocitrate <=> 2-Oxoglutarate. Isocitrate + NADP+ <=> Oxalosuccinate + NADPH + H+ (R01899, EC 1.1.1.42). Catalysed by isocitrate dehydrogenase: BN843_16940. Then: Oxalosuccinate <=> 2-Oxoglutarate + CO2 (R00268, EC 1.1.1.42). Catalysed by isocitrate dehydrogenase: BN843_16940. Alternatively: Isocitrate + NADP+ <=> 2-Oxoglutarate + CO2 + NADPH + H+ (R00267, EC 1.1.1.42). Catalysed by isocitrate dehydrogenase: BN843_16940.
(4) 2-Oxoglutarate + Enzyme N6-(lipoyl)lysine => [Dihydrolipoyllysine-residue succinyltransferase] S-succinyldihydrolipoyllysine. 2-Oxoglutarate + Thiamin diphosphate <=> 3-Carboxy-1-hydroxypropyl-ThPP + CO2 (R00621, EC 1.2.4.2). Catalysed by 2-oxoglutarate dehydrogenase E1 component: BN843_13290. Then: 3-Carboxy-1-hydroxypropyl-ThPP + Enzyme N6-(lipoyl)lysine <=> [Dihydrolipoyllysine-residue succinyltransferase] S-succinyldihydrolipoyllysine + Thiamin diphosphate (R03316, EC 1.2.4.2). Catalysed by 2-oxoglutarate dehydrogenase E1 component: BN843_13290. Alternatively: 2-Oxoglutarate + Enzyme N6-(lipoyl)lysine <=> [Dihydrolipoyllysine-residue succinyltransferase] S-succinyldihydrolipoyllysine + CO2 (R01700, EC 1.2.4.2). Catalysed by 2-oxoglutarate dehydrogenase E1 component: BN843_13290.
(5) [Dihydrolipoyllysine-residue succinyltransferase] S-succinyldihydrolipoyllysine => Succinyl-CoA + Enzyme N6-(dihydrolipoyl)lysine. Succinyl-CoA + Enzyme N6-(dihydrolipoyl)lysine <=> CoA + [Dihydrolipoyllysine-residue succinyltransferase] S-succinyldihydrolipoyllysine (R02570, EC 2.3.1.61). Catalysed by 2-oxoglutarate dehydrogenase E2 component (dihydrolipoamide succinyltransferase): BN843_13280.
(6) Enzyme N6-(dihydrolipoyl)lysine <=> Enzyme N6-(lipoyl)lysine. Enzyme N6-(dihydrolipoyl)lysine + NAD+ <=> Enzyme N6-(lipoyl)lysine + NADH + H+ (R07618, EC 1.8.1.4). Catalysed by dihydrolipoyl dehydrogenase: BN843_10010, BN843_15240.
  Alternative to steps 4-5: 2-Oxoglutarate <=> Succinyl-CoA. 2 Reduced ferredoxin + Succinyl-CoA + CO2 + 2 H+ <=> 2 Oxidized ferredoxin + 2-Oxoglutarate + CoA (R01197, EC 1.2.7.11, 1.2.7.3). Catalysed by 2-oxoglutarate/2-oxoacid ferredoxin oxidoreductase subunit alpha: BN843_11970; 2-oxoglutarate/2-oxoacid ferredoxin oxidoreductase subunit beta: BN843_11980.
(7) Succinyl-CoA <=> Succinate. ATP + Succinate + CoA <=> ADP + Orthophosphate + Succinyl-CoA (R00405, EC 6.2.1.5). Catalysed by succinyl-CoA synthetase alpha subunit: BN843_11540; succinyl-CoA synthetase beta subunit: BN843_11530.
(8) Succinate <=> Fumarate. Quinone + Succinate <=> Hydroquinone + Fumarate (R02164, EC 1.3.5.1). Catalysed by succinate dehydrogenase flavoprotein subunit: BN843_10520; succinate dehydrogenase iron-sulfur subunit: BN843_10530; succinate dehydrogenase cytochrome b subunit: BN843_10510.
(9) Fumarate <=> (S)-Malate. (S)-Malate <=> Fumarate + H2O (R01082, EC 4.2.1.2). Catalysed by fumarate hydratase, class II: BN843_18620.
(10) (S)-Malate <=> Oxaloacetate. (S)-Malate + Quinone <=> Oxaloacetate + Hydroquinone (R00361, EC 1.1.5.4). Catalysed by malate dehydrogenase (quinone): BN843_24060, BN843_26430.

## Tetrahydrofolate biosynthesis, GTP => THF (module M00126, complete in this genome)
(1) GTP <=> Formamidopyrimidine nucleoside triphosphate. GTP + H2O <=> Formamidopyrimidine nucleoside triphosphate (R00428, EC 3.5.4.16). Catalysed by GTP cyclohydrolase IB: BN843_5600.
(2) Formamidopyrimidine nucleoside triphosphate <=> 2,5-Diaminopyrimidine nucleoside triphosphate. Formamidopyrimidine nucleoside triphosphate + H2O <=> 2,5-Diaminopyrimidine nucleoside triphosphate + Formate (R05046, EC 3.5.4.16). Catalysed by GTP cyclohydrolase IB: BN843_5600.
(3) 2,5-Diaminopyrimidine nucleoside triphosphate <=> 2,5-Diamino-6-(5'-triphosphoryl-3',4'-trihydroxy-2'-oxopentyl)-amino-4-oxopyrimidine (R05048, EC 3.5.4.16). Catalysed by GTP cyclohydrolase IB: BN843_5600.
(4) 2,5-Diamino-6-(5'-triphosphoryl-3',4'-trihydroxy-2'-oxopentyl)-amino-4-oxopyrimidine <=> 7,8-Dihydroneopterin 3'-triphosphate. 7,8-Dihydroneopterin 3'-triphosphate + H2O <=> 2,5-Diamino-6-(5'-triphosphoryl-3',4'-trihydroxy-2'-oxopentyl)-amino-4-oxopyrimidine (R04639, EC 3.5.4.16). Catalysed by GTP cyclohydrolase IB: BN843_5600.
(5) 7,8-Dihydroneopterin 3'-triphosphate <=> Dihydroneopterin phosphate. Reaction R04638. No gene is listed for this step.
(6) Dihydroneopterin phosphate <=> 7,8-Dihydroneopterin. Reaction R04621. No gene is listed for this step.
  Alternative to steps 5-6: 7,8-Dihydroneopterin 3'-triphosphate <=> 7,8-Dihydroneopterin. 7,8-Dihydroneopterin 3'-triphosphate + 3 H2O <=> 7,8-Dihydroneopterin + 3 Orthophosphate (R04620, EC 3.1.3.1). Catalysed by alkaline phosphatase: BN843_26640.
(7) 7,8-Dihydroneopterin <=> 6-(Hydroxymethyl)-7,8-dihydropterin. 7,8-Dihydroneopterin <=> Glycolaldehyde + 6-(Hydroxymethyl)-7,8-dihydropterin (R03504, EC 4.1.2.25). Catalysed by 7,8-dihydroneopterin aldolase/epimerase/oxygenase: BN843_4990.
(8) 6-(Hydroxymethyl)-7,8-dihydropterin <=> 6-Hydroxymethyl-7,8-dihydropterin diphosphate. ATP + 6-(Hydroxymethyl)-7,8-dihydropterin <=> AMP + 6-Hydroxymethyl-7,8-dihydropterin diphosphate (R03503, EC 2.7.6.3). Catalysed by 2-amino-4-hydroxy-6-hydroxymethyldihydropteridine diphosphokinase: BN843_5000.
(9) From the product of step 7: 6-(Hydroxymethyl)-7,8-dihydropterin <=> Dihydropteroate. 6-(Hydroxymethyl)-7,8-dihydropterin + 4-Aminobenzoate <=> Dihydropteroate + H2O (R03066, EC 2.5.1.15). Catalysed by dihydropteroate synthase: BN843_4980.
(10) From the product of step 8: 6-Hydroxymethyl-7,8-dihydropterin diphosphate <=> Dihydropteroate. 6-Hydroxymethyl-7,8-dihydropterin diphosphate + 4-Aminobenzoate <=> Diphosphate + Dihydropteroate (R03067, EC 2.5.1.15). Catalysed by dihydropteroate synthase: BN843_4980.
(11) Dihydropteroate <=> Dihydrofolate. ATP + Dihydropteroate + L-Glutamate <=> ADP + Orthophosphate + Dihydrofolate (R02237, EC 6.3.2.12, 6.3.2.17). Catalysed by dihydrofolate synthase / folylpolyglutamate synthase: BN843_16630.
(12) Dihydrofolate <=> Tetrahydrofolate. Tetrahydrofolate + NAD+ <=> Dihydrofolate + NADH + H+ (R00936, EC 1.5.1.3). Catalysed by dihydrofolate reductase: BN843_13430. Alternatively: Tetrahydrofolate + NADP+ <=> Dihydrofolate + NADPH + H+ (R00939, EC 1.5.1.3). Catalysed by dihydrofolate reductase: BN843_13430.

## Valine/isoleucine biosynthesis, pyruvate => valine / 2-oxobutanoate => isoleucine (module M00019, complete in this genome)
(1) Pyruvate <=> (S)-2-Acetolactate. (S)-2-Acetolactate + CO2 <=> 2 Pyruvate (R00226, EC 2.2.1.6). Catalysed by acetolactate synthase I/II/III large subunit: BN843_20870, BN843_22490; acetolactate synthase I/III small subunit: BN843_20880.
(2) (S)-2-Acetolactate <=> 3-Hydroxy-3-methyl-2-oxobutanoic acid (R05071, EC 1.1.1.86). Catalysed by ketol-acid reductoisomerase: BN843_20890.
(3) 3-Hydroxy-3-methyl-2-oxobutanoic acid => (R)-2,3-Dihydroxy-3-methylbutanoate. (R)-2,3-Dihydroxy-3-methylbutanoate + NADP+ <=> 3-Hydroxy-3-methyl-2-oxobutanoic acid + NADPH + H+ (R04440, EC 1.1.1.86). Catalysed by ketol-acid reductoisomerase: BN843_20890.
  Alternative to steps 2-3: (S)-2-Acetolactate => (R)-2,3-Dihydroxy-3-methylbutanoate. (R)-2,3-Dihydroxy-3-methylbutanoate + NADP+ <=> (S)-2-Acetolactate + NADPH + H+ (R04439, EC 1.1.1.86). Catalysed by ketol-acid reductoisomerase: BN843_20890.
(4) (R)-2,3-Dihydroxy-3-methylbutanoate <=> 3-Methyl-2-oxobutanoic acid. (R)-2,3-Dihydroxy-3-methylbutanoate <=> 3-Methyl-2-oxobutanoic acid + H2O (R04441, EC 4.2.1.9). Catalysed by dihydroxy-acid dehydratase: BN843_20860.
(5) 3-Methyl-2-oxobutanoic acid <=> L-Valine. L-Valine + 2-Oxoglutarate <=> 3-Methyl-2-oxobutanoic acid + L-Glutamate (R01214, EC 2.6.1.42). Catalysed by branched-chain amino acid aminotransferase: BN843_5470.
(6) New starting compound: 2-Oxobutanoate <=> (S)-2-Aceto-2-hydroxybutanoate. Pyruvate + 2-Oxobutanoate <=> (S)-2-Aceto-2-hydroxybutanoate + CO2 (R08648, EC 2.2.1.6). Catalysed by acetolactate synthase I/II/III large subunit: BN843_20870, BN843_22490; acetolactate synthase I/III small subunit: BN843_20880.
(7) (S)-2-Aceto-2-hydroxybutanoate <=> (R)-3-Hydroxy-3-methyl-2-oxopentanoate (R05069, EC 1.1.1.86). Catalysed by ketol-acid reductoisomerase: BN843_20890.
(8) (R)-3-Hydroxy-3-methyl-2-oxopentanoate => (R)-2,3-Dihydroxy-3-methylpentanoate. (R)-2,3-Dihydroxy-3-methylpentanoate + NADP+ <=> (R)-3-Hydroxy-3-methyl-2-oxopentanoate + NADPH + H+ (R05068, EC 1.1.1.86). Catalysed by ketol-acid reductoisomerase: BN843_20890.
(9) (R)-2,3-Dihydroxy-3-methylpentanoate <=> (S)-3-Methyl-2-oxopentanoic acid. (R)-2,3-Dihydroxy-3-methylpentanoate <=> (S)-3-Methyl-2-oxopentanoic acid + H2O (R05070, EC 4.2.1.9). Catalysed by dihydroxy-acid dehydratase: BN843_20860.
(10) (S)-3-Methyl-2-oxopentanoic acid <=> L-Isoleucine. L-Isoleucine + 2-Oxoglutarate <=> (S)-3-Methyl-2-oxopentanoic acid + L-Glutamate (R02199, EC 2.6.1.42). Catalysed by branched-chain amino acid aminotransferase: BN843_5470.

## De novo purine biosynthesis, PRPP + glutamine => IMP (module M00048, complete in this genome)
(1) 5-Phospho-alpha-D-ribose 1-diphosphate + L-Glutamine <=> 5-Phosphoribosylamine. 5-Phosphoribosylamine + Diphosphate + L-Glutamate <=> L-Glutamine + 5-Phospho-alpha-D-ribose 1-diphosphate + H2O (R01072, EC 2.4.2.14). Catalysed by amidophosphoribosyltransferase: BN843_9760.
(2) 5-Phosphoribosylamine <=> 5'-Phosphoribosylglycinamide. ATP + 5-Phosphoribosylamine + Glycine <=> ADP + Orthophosphate + 5'-Phosphoribosylglycinamide (R04144, EC 6.3.4.13). Catalysed by phosphoribosylamine---glycine ligase: BN843_9800.
(3) 5'-Phosphoribosylglycinamide <=> 5'-Phosphoribosyl-N-formylglycinamide. 10-Formyltetrahydrofolate + 5'-Phosphoribosylglycinamide <=> Tetrahydrofolate + 5'-Phosphoribosyl-N-formylglycinamide (R04325, EC 2.1.2.2). Catalysed by phosphoribosylglycinamide formyltransferase 1: BN843_9780.
(4) 5'-Phosphoribosyl-N-formylglycinamide <=> 2-(Formamido)-N1-(5'-phosphoribosyl)acetamidine. ATP + 5'-Phosphoribosyl-N-formylglycinamide + L-Glutamine + H2O <=> ADP + Orthophosphate + 2-(Formamido)-N1-(5'-phosphoribosyl)acetamidine + L-Glutamate (R04463, EC 6.3.5.3). Catalysed by phosphoribosylformylglycinamidine synthase subunit PurS: BN843_9730; phosphoribosylformylglycinamidine synthase subunit PurQ / glutaminase: BN843_9740; phosphoribosylformylglycinamidine synthase subunit PurL: BN843_9750.
(5) 2-(Formamido)-N1-(5'-phosphoribosyl)acetamidine <=> Aminoimidazole ribotide. ATP + 2-(Formamido)-N1-(5'-phosphoribosyl)acetamidine <=> ADP + Orthophosphate + Aminoimidazole ribotide (R04208, EC 6.3.3.1). Catalysed by phosphoribosylformylglycinamidine cyclo-ligase: BN843_9770.
(6) Aminoimidazole ribotide <=> 5-Carboxyamino-1-(5-phospho-D-ribosyl)imidazole. ATP + Aminoimidazole ribotide + HCO3- <=> ADP + Orthophosphate + 5-Carboxyamino-1-(5-phospho-D-ribosyl)imidazole (R07404, EC 6.3.4.18). Catalysed by 5-(carboxyamino)imidazole ribonucleotide synthase: BN843_9710.
(7) 5-Carboxyamino-1-(5-phospho-D-ribosyl)imidazole <=> 1-(5-Phospho-D-ribosyl)-5-amino-4-imidazolecarboxylate (R07405, EC 5.4.99.18). Catalysed by 5-(carboxyamino)imidazole ribonucleotide mutase: BN843_9700.
(8) 1-(5-Phospho-D-ribosyl)-5-amino-4-imidazolecarboxylate <=> 1-(5'-Phosphoribosyl)-5-amino-4-(N-succinocarboxamide)-imidazole. ATP + 1-(5-Phospho-D-ribosyl)-5-amino-4-imidazolecarboxylate + L-Aspartate <=> ADP + Orthophosphate + 1-(5'-Phosphoribosyl)-5-amino-4-(N-succinocarboxamide)-imidazole (R04591, EC 6.3.2.6). Catalysed by phosphoribosylaminoimidazole-succinocarboxamide synthase: BN843_9720.
(9) 1-(5'-Phosphoribosyl)-5-amino-4-(N-succinocarboxamide)-imidazole <=> 1-(5'-Phosphoribosyl)-5-amino-4-imidazolecarboxamide. 1-(5'-Phosphoribosyl)-5-amino-4-(N-succinocarboxamide)-imidazole <=> Fumarate + 1-(5'-Phosphoribosyl)-5-amino-4-imidazolecarboxamide (R04559, EC 4.3.2.2). Catalysed by adenylosuccinate lyase: BN843_19470.
(10) 1-(5'-Phosphoribosyl)-5-amino-4-imidazolecarboxamide <=> 1-(5'-Phosphoribosyl)-5-formamido-4-imidazolecarboxamide. 10-Formyltetrahydrofolate + 1-(5'-Phosphoribosyl)-5-amino-4-imidazolecarboxamide <=> Tetrahydrofolate + 1-(5'-Phosphoribosyl)-5-formamido-4-imidazolecarboxamide (R04560, EC 2.1.2.3). Catalysed by phosphoribosylaminoimidazolecarboxamide formyltransferase / IMP cyclohydrolase: BN843_9790.
(11) 1-(5'-Phosphoribosyl)-5-formamido-4-imidazolecarboxamide <=> IMP. IMP + H2O <=> 1-(5'-Phosphoribosyl)-5-formamido-4-imidazolecarboxamide (R01127, EC 3.5.4.10). Catalysed by phosphoribosylaminoimidazolecarboxamide formyltransferase / IMP cyclohydrolase: BN843_9790.

## Glycolysis (Embden-Meyerhof pathway), glucose => pyruvate (module M00001, complete in this genome)
(1) alpha-D-Glucose <=> alpha-D-Glucose 6-phosphate. ATP + alpha-D-Glucose <=> ADP + alpha-D-Glucose 6-phosphate (R01786, EC 2.7.1.2). Catalysed by glucokinase: BN843_15520.
(2) alpha-D-Glucose 6-phosphate <=> D-Fructose 6-phosphate (R13199, EC 5.3.1.9). Catalysed by glucose-6-phosphate isomerase: BN843_8670.
(3) D-Fructose 6-phosphate <=> D-Fructose 1,6-bisphosphate. ATP + D-Fructose 6-phosphate <=> ADP + D-Fructose 1,6-bisphosphate (R00756, EC 2.7.1.11). Catalysed by 6-phosphofructokinase 1: BN843_17020.
(4) D-Fructose 1,6-bisphosphate <=> Glycerone phosphate + D-Glyceraldehyde 3-phosphate (R01068, EC 4.1.2.13). Catalysed by fructose-bisphosphate aldolase, class I: BN843_26420; fructose-bisphosphate aldolase, class II: BN843_21620.
(5) Glycerone phosphate <=> D-Glyceraldehyde 3-phosphate. D-Glyceraldehyde 3-phosphate <=> Glycerone phosphate (R01015, EC 5.3.1.1). Catalysed by triosephosphate isomerase (TIM): BN843_7750.
(6) D-Glyceraldehyde 3-phosphate <=> 3-Phospho-D-glyceroyl phosphate. D-Glyceraldehyde 3-phosphate + Orthophosphate + NAD+ <=> 3-Phospho-D-glyceroyl phosphate + NADH + H+ (R01061, EC 1.2.1.12, 1.2.1.59). Catalysed by glyceraldehyde 3-phosphate dehydrogenase (phosphorylating): BN843_7730; glyceraldehyde-3-phosphate dehydrogenase (NAD(P)+) (phosphorylating): BN843_16870. Alternatively: D-Glyceraldehyde 3-phosphate + Orthophosphate + NADP+ <=> 3-Phospho-D-glyceroyl phosphate + NADPH + H+ (R01063, EC 1.2.1.59). Catalysed by glyceraldehyde-3-phosphate dehydrogenase (NAD(P)+) (phosphorylating): BN843_16870.
(7) 3-Phospho-D-glyceroyl phosphate <=> 3-Phospho-D-glycerate. ATP + 3-Phospho-D-glycerate <=> ADP + 3-Phospho-D-glyceroyl phosphate (R01512, EC 2.7.2.3). Catalysed by phosphoglycerate kinase: BN843_7740.
(8) 3-Phospho-D-glycerate <=> 2-Phospho-D-glycerate. 2-Phospho-D-glycerate <=> 3-Phospho-D-glycerate (R01518, EC 5.4.2.11, 5.4.2.12). Catalysed by 2,3-bisphosphoglycerate-dependent phosphoglycerate mutase: BN843_24570, BN843_3820; 2,3-bisphosphoglycerate-independent phosphoglycerate mutase: BN843_7760.
(9) 2-Phospho-D-glycerate <=> Phosphoenolpyruvate. 2-Phospho-D-glycerate <=> Phosphoenolpyruvate + H2O (R00658, EC 4.2.1.11). Catalysed by enolase 1/2/3: BN843_7770.
(10) Phosphoenolpyruvate <=> Pyruvate. ATP + Pyruvate <=> ADP + Phosphoenolpyruvate (R00200, EC 2.7.1.40). Catalysed by pyruvate kinase: BN843_17010.

## Methionine biosynthesis, aspartate => homoserine => methionine (module M00017, complete in this genome)
(1) L-Aspartate <=> 4-Phospho-L-aspartate. ATP + L-Aspartate <=> ADP + 4-Phospho-L-aspartate (R00480, EC 2.7.2.4). Catalysed by aspartate kinase: BN843_12430, BN843_13070.
(2) 4-Phospho-L-aspartate <=> L-Aspartate 4-semialdehyde. L-Aspartate 4-semialdehyde + Orthophosphate + NADP+ <=> 4-Phospho-L-aspartate + NADPH + H+ (R02291, EC 1.2.1.11). Catalysed by aspartate-semialdehyde dehydrogenase: BN843_13080.
(3) L-Aspartate 4-semialdehyde <=> L-Homoserine. L-Homoserine + NAD+ <=> L-Aspartate 4-semialdehyde + NADH + H+ (R01773, EC 1.1.1.3). Catalysed by homoserine dehydrogenase: BN843_12440. Alternatively: L-Homoserine + NADP+ <=> L-Aspartate 4-semialdehyde + NADPH + H+ (R01775, EC 1.1.1.3). Catalysed by homoserine dehydrogenase: BN843_12440.
(4) L-Homoserine <=> O-Succinyl-L-homoserine. Succinyl-CoA + L-Homoserine <=> CoA + O-Succinyl-L-homoserine (R01777, EC 2.3.1.46). Catalysed by homoserine O-acetyltransferase/O-succinyltransferase: BN843_100.
(5) O-Succinyl-L-homoserine <=> L-Cystathionine. O-Succinyl-L-homoserine + L-Cysteine <=> L-Cystathionine + Succinate (R03260, EC 2.5.1.48). Catalysed by cystathionine gamma-synthase: BN843_3650.
(6) From the product of step 3: L-Homoserine <=> O-Phospho-L-homoserine. ATP + L-Homoserine <=> ADP + O-Phospho-L-homoserine (R01771, EC 2.7.1.39). Catalysed by homoserine kinase: BN843_12460.
(7) O-Phospho-L-homoserine <=> L-Cystathionine. Reaction R13363. No gene is listed for this step.
(8) L-Cystathionine <=> L-Homocysteine. L-Cystathionine + H2O <=> L-Homocysteine + Ammonia + Pyruvate (R01286, EC 4.4.1.13). Catalysed by cysteine-S-conjugate beta-lyase: BN843_3640.
(9) L-Homocysteine <=> L-Methionine. 5-Methyltetrahydrofolate + L-Homocysteine <=> Tetrahydrofolate + L-Methionine (R00946, EC 2.1.1.13). Catalysed by methionine synthase / methylenetetrahydrofolate reductase (NADH): BN843_3630. Alternatively: 5-Methyltetrahydropteroyltri-L-glutamate + L-Homocysteine <=> Tetrahydropteroyltri-L-glutamate + L-Methionine (R04405, EC 2.1.1.14). Catalysed by 5-methyltetrahydropteroyltriglutamate--homocysteine methyltransferase: BN843_3620.

## Riboflavin biosynthesis, plants and bacteria, GTP => riboflavin/FMN/FAD (module M00125, complete in this genome)
(1) GTP <=> 2,5-Diamino-6-(5-phospho-D-ribosylamino)pyrimidin-4(3H)-one. GTP + 4 H2O <=> Formate + 2,5-Diamino-6-(5-phospho-D-ribosylamino)pyrimidin-4(3H)-one + 2 Orthophosphate (R00425, EC 3.5.4.25). Catalysed by 3,4-dihydroxy 2-butanone 4-phosphate synthase / GTP cyclohydrolase II: BN843_17710.
(2) 2,5-Diamino-6-(5-phospho-D-ribosylamino)pyrimidin-4(3H)-one <=> 5-Amino-6-(5'-phosphoribosylamino)uracil. 2,5-Diamino-6-(5-phospho-D-ribosylamino)pyrimidin-4(3H)-one + H2O <=> 5-Amino-6-(5'-phosphoribosylamino)uracil + Ammonia (R03459, EC 3.5.4.26). Catalysed by diaminohydroxyphosphoribosylaminopyrimidine deaminase / 5-amino-6-(5-phosphoribosylamino)uracil reductase: BN843_17730.
(3) 5-Amino-6-(5'-phosphoribosylamino)uracil <=> 5-Amino-6-(5'-phospho-D-ribitylamino)uracil. 5-Amino-6-(5'-phospho-D-ribitylamino)uracil + NADP+ <=> 5-Amino-6-(5'-phosphoribosylamino)uracil + NADPH + H+ (R03458, EC 1.1.1.193). Catalysed by diaminohydroxyphosphoribosylaminopyrimidine deaminase / 5-amino-6-(5-phosphoribosylamino)uracil reductase: BN843_17730.
(4) 5-Amino-6-(5'-phospho-D-ribitylamino)uracil <=> 5-Amino-6-(1-D-ribitylamino)uracil. 5-Amino-6-(5'-phospho-D-ribitylamino)uracil + H2O <=> 5-Amino-6-(1-D-ribitylamino)uracil + Orthophosphate (R07280, EC 3.1.3.104). Catalysed by 5-amino-6-(5-phospho-D-ribitylamino)uracil phosphatase: BN843_8760.
(5) New starting compound: D-Ribulose 5-phosphate <=> L-3,4-Dihydroxybutan-2-one 4-phosphate. D-Ribulose 5-phosphate <=> L-3,4-Dihydroxybutan-2-one 4-phosphate + Formate (R07281, EC 4.1.99.12). Catalysed by 3,4-dihydroxy 2-butanone 4-phosphate synthase / GTP cyclohydrolase II: BN843_17710.
(6) 5-Amino-6-(1-D-ribitylamino)uracil + L-3,4-Dihydroxybutan-2-one 4-phosphate <=> 6,7-Dimethyl-8-(D-ribityl)lumazine. 5-Amino-6-(1-D-ribitylamino)uracil + L-3,4-Dihydroxybutan-2-one 4-phosphate <=> 6,7-Dimethyl-8-(D-ribityl)lumazine + 2 H2O + Orthophosphate (R04457, EC 2.5.1.78). Catalysed by 6,7-dimethyl-8-ribityllumazine synthase: BN843_17700.
(7) 6,7-Dimethyl-8-(D-ribityl)lumazine <=> Riboflavin. 2 6,7-Dimethyl-8-(D-ribityl)lumazine <=> Riboflavin + 5-Amino-6-(1-D-ribitylamino)uracil (R00066, EC 2.5.1.9). Catalysed by riboflavin synthase: BN843_17720.
(8) Riboflavin <=> FMN. ATP + Riboflavin <=> ADP + FMN (R00549, EC 2.7.1.26). Catalysed by riboflavin kinase / FMN adenylyltransferase: BN843_11800.
(9) FMN <=> FAD. ATP + FMN <=> Diphosphate + FAD (R00161, EC 2.7.7.2). Catalysed by riboflavin kinase / FMN adenylyltransferase: BN843_11800.

## Gluconeogenesis, oxaloacetate => fructose-6P (module M00003, complete in this genome)
(1) Oxaloacetate <=> Phosphoenolpyruvate. ATP + Oxaloacetate <=> ADP + Phosphoenolpyruvate + CO2 (R00341, EC 4.1.1.49). Catalysed by phosphoenolpyruvate carboxykinase (ATP): BN843_17930.
(2) Phosphoenolpyruvate <=> 2-Phospho-D-glycerate. Reaction R00658 (BN843_7770), as in step 9 of module M00001.
(3) 2-Phospho-D-glycerate <=> 3-Phospho-D-glycerate. Reaction R01518 (BN843_24570, BN843_3820, BN843_7760), as in step 8 of module M00001.
(4) 3-Phospho-D-glycerate <=> 3-Phospho-D-glyceroyl phosphate. Reaction R01512 (BN843_7740), as in step 7 of module M00001.
(5) 3-Phospho-D-glyceroyl phosphate <=> D-Glyceraldehyde 3-phosphate. Reaction R01061 (BN843_7730, BN843_16870), as in step 6 of module M00001. Alternatively: Reaction R01063 (BN843_16870), as in step 6 of module M00001.
(6) D-Glyceraldehyde 3-phosphate <=> Glycerone phosphate. Reaction R01015 (BN843_7750), as in step 5 of module M00001.
(7) Glycerone phosphate + D-Glyceraldehyde 3-phosphate <=> D-Fructose 1,6-bisphosphate. Reaction R01068 (BN843_26420, BN843_21620), as in step 4 of module M00001.
(8) D-Fructose 1,6-bisphosphate <=> D-Fructose 6-phosphate. D-Fructose 1,6-bisphosphate + H2O <=> D-Fructose 6-phosphate + Orthophosphate (R00762, EC 3.1.3.11). Catalysed by fructose-1,6-bisphosphatase III: BN843_25520.

## Menaquinone biosynthesis, chorismate (+ polyprenyl-PP) => menaquinol (module M00116, complete in this genome)
(1) Chorismate <=> Isochorismate (R01717, EC 5.4.4.2). Catalysed by menaquinone-specific isochorismate synthase: BN843_9490.
